phosphopantothenate biosynthesis I in Mycosarcoma maydis
Subsystem of Ustilago Maydis Genome-Scale Metabolic Model (iAMB-RWTH-Aachen/Ustilago_maydis-GEM), a genome-scale metabolic model of Mycosarcoma maydis. It holds 4 reactions and 6 genes.

- 5,10-methylenetetrahydrofolate + 3-methyl-2-oxobutanoate + H2O → 2-dehydropantoate + tetrahydrofolate in the cytoplasm. 3-CH3-2-OXOBUTANOATE-OH-CH3-XFER-RXN (EC 2.1.2.11), encoded by um04420.
- H+ + 2-dehydropantoate + NADPH → (R)-pantoate + NADP+ in the cytoplasm. 2-DEHYDROPANTOATE-REDUCT-RXN (EC 1.1.1.169), encoded by (um00283) or (um00740).
- beta-alanine + (R)-pantoate + ATP → H+ + (R)-pantothenate + diphosphate + AMP in the cytoplasm. (R)-Pantoate:beta-alanine ligase (AMP-forming) (EC 6.3.2.1), encoded by um10139.
- (R)-pantothenate + ATP → H+ + D-4'-phosphopantothenate + ADP in the cytoplasm. ATP:pantothenate 4'-phosphotransferase (EC 2.7.1.33), encoded by (um10979) or (um11388).

Genes: um10979, um11388, um04420, um00283, um00740, um10139